Tyrosine, Tryptophan, and Phenylalanine Metabolism in Streptomyces coelicolor A3(2)
Subsystem of Sco (Streptomyces_coelicolor-GEM), a genome-scale metabolic model of Streptomyces coelicolor A3(2). It holds 37 reactions and 43 genes.

- H2O + Phosphoenolpyruvate + D-Erythrose 4-phosphate -> Phosphate + 2-Dehydro-3-deoxy-D-arabino-heptonate 7-phosphate in the cytoplasm. 3-deoxy-D-arabino-heptulosonate 7-phosphate synthetase (EC 4.1.2.15), encoded by SCO2115 or SCO3210.
- 2-Dehydro-3-deoxy-D-arabino-heptonate 7-phosphate -> Phosphate + 3-Dehydroquinate in the cytoplasm. 3-dehydroquinate synthase (EC 4.2.3.4), encoded by SCO1494.
- 3-Dehydroquinate -> H2O + 3-Dehydroshikimate in the cytoplasm. 3-dehydroquinate dehydratase, irreversible (EC 4.2.1.10), encoded by SCO1961.
- NADPH + H+ + 3-Dehydroshikimate <-> NADP+ + Shikimate in the cytoplasm. shikimate dehydrogenase (EC 1.1.1.25), encoded by SCO1498.
- ATP + Shikimate -> H+ + ADP + Shikimate 5-phosphate in the cytoplasm. shikimate kinase (EC 2.7.1.71), encoded by SCO1495.
- Phosphoenolpyruvate + Shikimate 5-phosphate <-> Phosphate + 5-O-(1-Carboxyvinyl)-3-phosphoshikimate in the cytoplasm. 3-phosphoshikimate 1-carboxyvinyltransferase (EC 2.5.1.19), encoded by SCO5212 or SCO6819.
- 5-O-(1-Carboxyvinyl)-3-phosphoshikimate -> Phosphate + chorismate in the cytoplasm. chorismate synthase (EC 4.2.3.5), encoded by SCO1496.
- L-Glutamine + chorismate -> H+ + Pyruvate + L-Glutamate + Anthranilate in the cytoplasm. anthranilate synthase (EC 4.1.3.27), encoded by (SCO3213 and SCO3214) or SCO2043 or SCO2117.
- 5-Phospho-alpha-D-ribose 1-diphosphate + Anthranilate -> Diphosphate + N-(5-Phospho-D-ribosyl)anthranilate in the cytoplasm. anthranilate phosphoribosyltransferase (EC 2.4.2.18), encoded by SCO2147 or SCO3212.
- N-(5-Phospho-D-ribosyl)anthranilate -> 1-(2-Carboxyphenylamino)-1-deoxy-D-ribulose 5-phosphate in the cytoplasm. phosphoribosylanthranilate isomerase (irreversible) (EC 5.3.1.24), encoded by SCO2050.
- H+ + 1-(2-Carboxyphenylamino)-1-deoxy-D-ribulose 5-phosphate -> H2O + CO2 + C'-(3-Indolyl)-glycerol 3-phosphate in the cytoplasm. indole-3-glycerol-phosphate synthase (EC 4.1.1.48), encoded by SCO2039 or SCO3211.
- L-Serine + C'-(3-Indolyl)-glycerol 3-phosphate -> H2O + Glyceraldehyde 3-phosphate + L-Tryptophan in the cytoplasm. tryptophan synthase (indoleglycerol phosphate) (EC 4.2.1.20), encoded by SCO2036 and SCO2037.
- O2 + L-Tryptophan -> L-Formylkynurenine in the cytoplasm. L-Tryptophan:oxygen 2,3-oxidoreductase (decyclizing) (EC 1.13.11.11), encoded by SCO3646.
- H2O + L-Formylkynurenine -> H+ + Formate + L-Kynurenine in the cytoplasm. N-Formyl-L-kynurenine amidohydrolase (EC 3.5.1.9), encoded by SCO3644.
- H2O + L-Kynurenine -> H+ + L-Alanine + Anthranilate in the cytoplasm. kynureninase (EC 3.7.1.3), encoded by SCO3645.
- Pyruvate + L-Tryptophan <-> L-Alanine + (indol-3-yl)pyruvate in the cytoplasm. L-tryptophan:pyruvate aminotransferase;tryptophanmdashpyruvate aminotransferase (EC 2.6.1.99), encoded by SCO3944 or SCO2053. PMID 18394996.
- NADPH + H+ + O2 + (indol-3-yl)pyruvate -> NADP+ + H2O + CO2 + indole-3-acetate in the cytoplasm. indole-3-pyruvate monooxygenase (EC 1.14.13.168), encoded by SCO4416. PMID 22025724, 22025721.
- H2O + L-Formylkynurenine -> H+ + L-Alanine + N-Formylanthranilate in the cytoplasm. L-Formylkynurenine hydrolase (EC 3.7.1.3), encoded by SCO3645.
- H2O + N-Formylanthranilate -> H+ + Formate + Anthranilate in the cytoplasm. N-Formylanthranilate amidohydrolase (EC 3.5.1.9), encoded by SCO3644.
- O2 + L-Tryptophan -> H2O + CO2 + indole-3-acetamide in the cytoplasm. tryptophan 2-monooxygenase;tryptophan 2'-monooxygenase (EC 1.13.12.3), encoded by SCO1454.
- H2O + indole-3-acetamide -> Ammonium + indole-3-acetate in the cytoplasm. indole-3-acetamide amidohydrolase;indole-3-acetamide amidase;indoleacetamide hydrolase (EC 3.5.1.4), encoded by SCO6344 or SCO7601.
- C'-(3-Indolyl)-glycerol 3-phosphate -> Glyceraldehyde 3-phosphate + Indole in the cytoplasm. tryptophan synthase (indoleglycerol phosphate) (EC 4.2.1.20), encoded by SCO2036 and SCO2037.
- L-Serine + Indole -> H2O + L-Tryptophan in the cytoplasm. tryptophan synthase (indole) (EC 4.2.1.20), encoded by SCO2036 and SCO2037.
- 2-Oxoglutarate + L-Phenylalanine <-> L-Glutamate + Phenylpyruvate in the cytoplasm. phenylalanine transaminase (EC 2.6.1.58), encoded by SCO1859 or SCO2053 or SCO3944 or SCO4645 or SCO3658.
- 2-Oxoglutarate + L-Tyrosine <-> L-Glutamate + 3-(4-Hydroxyphenyl)pyruvate in the cytoplasm. tyrosine transaminase (EC 2.6.1.5), encoded by SCO1859 or SCO2053 or SCO3944 or SCO4645 or SCO3658.
- O2 + 3-(4-Hydroxyphenyl)pyruvate -> CO2 + Homogentisate in the cytoplasm. 4-Hydroxyphenylpyruvate:oxygen oxidoreductase (EC 1.13.11.27), encoded by SCO2927.
- O2 + Homogentisate -> H+ + 4-Maleylacetoacetate in the cytoplasm. Homogentisate:oxygen 1,2-oxidoreductase (decyclizing) (EC 1.13.11.5), encoded by SCO1715.
- 4-Maleylacetoacetate -> 4-Fumarylacetoacetate in the cytoplasm. maleylacetoacetate isomerase (EC 5.2.1.2), no gene assigned.
- H2O + 4-Fumarylacetoacetate -> H+ + Fumarate + Acetoacetate in the cytoplasm. fumarylacetoacetase (EC 3.7.1.2), encoded by SCO4580.
- chorismate -> Prephenate in the cytoplasm. chorismate mutase (EC 5.4.99.5), encoded by SCO2019 or SCO1762.
- NAD+ + Prephenate -> NADH + CO2 + 3-(4-Hydroxyphenyl)pyruvate in the cytoplasm. prephenate dehydrogenase (EC 1.3.1.12), encoded by SCO1761 or SCO3221.
- H+ + Prephenate -> H2O + CO2 + Phenylpyruvate in the cytoplasm. prephenate dehydratase (EC 4.2.1.51), encoded by SCO3962.
- H2O + 3-Hydroxy-L-kynurenine -> L-Alanine + 3-Hydroxyanthranilate in the cytoplasm. 3-Hydroxy-L-kynurenine hydrolase (EC 3.7.1.3), encoded by SCO3645.
- H+ + L-Phenylalanine -> CO2 + Phenethylamine in the cytoplasm. L-Phenylalanine carboxy-lyase (EC 4.1.1.28), no gene assigned.
- H2O + O2 + Phenethylamine -> Ammonium + Hydrogen peroxide + Phenylacetaldehyde in the cytoplasm. Phenethylamine oxidase (EC 1.4.3.6), no gene assigned.
- 4alpha-hydroxy-tetrahydrobiopterin -> H2O + 7,8-di-H-biopterin in the cytoplasm. pterin-4-alpha-carbinolamine dehydratase;pterin-4alpha-carbinolamine dehydratase (EC 4.2.1.96), encoded by SCO6540.
- NAD+ + 3-phenylpropanoate <-> H+ + NADH + trans-cinnamate in the cytoplasm. phenylpropanoate:NAD+ delta2-oxidoreductase (EC 1.3.1.31), encoded by SCO4297 or SCO7066.

Genes: SCO2927, SCO2147, SCO3212, SCO3213, SCO3214, SCO2043, SCO2117, SCO2019, SCO1762, SCO1496, SCO2115, SCO3210, SCO1494, SCO1961, SCO3644, SCO4580, SCO1715, SCO3645, SCO2039, SCO3211, SCO1859, SCO2053, SCO3944, SCO4645, SCO3658, SCO1761, SCO3221, SCO3962, SCO2050, SCO5212, SCO6819, SCO1498, SCO1495, SCO3646, SCO2036, SCO2037, SCO4416, SCO1454, SCO6344, SCO7601, SCO6540, SCO4297, SCO7066